L-valine degradation I in Stanieria cyanosphaera
Subsystem of Stanieria-Cyanosphaera (paromita98/RECONSTRUCTION-OF-GENOME-SCALE-METABOLIC-MODEL), a genome-scale metabolic model of Stanieria cyanosphaera. It holds 18 reactions and 3 genes.

1. L-Leucine:2-oxoglutarate aminotransferase (rxn00806_c0), EC 2.6.1.42
   2-Oxoglutarate + L-Leucine ⇌ L-Glutamate + 4MOP  (cytosol)
   Genes: NC_019748_1_2667299_2668189

2. L-Valine:2-oxoglutarate aminotransferase (rxn00903_c0), EC 2.6.1.42
   2-Oxoglutarate + L-Valine ⇌ L-Glutamate + 3-Methyl-2-oxobutanoate  (cytosol)
   Genes: NC_019748_1_2667299_2668189

3. L-Isoleucine:2-oxoglutarate aminotransferase (rxn01575_c0), EC 2.6.1.42
   2-Oxoglutarate + L-Isoleucine ⇌ L-Glutamate + 3MOP  (cytosol)
   Genes: NC_019748_1_2667299_2668189

4. L-3-Amino-isobutanoate:2-oxoglutarate aminotransferase (rxn02926_c0), EC 2.6.1.22
   2-Oxoglutarate + L-3-Amino-isobutyrate ⇌ L-Glutamate + 3-Oxo-2-methylpropanoate  (cytosol)

5. 2-Methyl-3-oxopropanoate:NAD+ oxidoreductase (CoA-propanoylating) (rxn00671_c0), EC 1.2.1.27
   NAD + CoA + 3-Oxo-2-methylpropanoate → CO2 + NADH + Propionyl-CoA  (cytosol)
   Genes: NC_019748_1_2866264_2867790

6. 3-Hydroxy-2-methylpropanoate:NAD+ oxidoreductase (rxn01480_c0), EC 1.1.1.31
   NAD + 3-Hydroxyisobutyrate ⇌ H+ + NADH + 3-Oxo-2-methylpropanoate  (cytosol)

7. 3-Oxopropanoate:NAD+ oxidoreductase (decarboxylating, CoA-acetylating) (rxn02424_c0), EC 1.2.1.27
   H2O + NAD + CoA + 3-Oxo-2-methylpropanoate → H+ + NADH + H2CO3 + Propionyl-CoA  (cytosol)
   Genes: NC_019748_1_2866264_2867790

8. (S)-3-methyl-2-oxopentanoate:NAD+ 2-oxidoreductase (CoA-methylbutanoylating) (rxn02269_c0), EC 1.2.1.25
   NAD + CoA + 3MOP → CO2 + NADH + 2-Methylbutyryl-CoA  (cytosol)
   Genes: NC_019748_1_957376_958320

9. 3-methyl-2-oxobutanoate:NAD+ oxidoreductase (CoA-mehtylpropanoylating) (rxn00899_c0), EC 1.2.1.25
   NAD + CoA + 3-Methyl-2-oxobutanoate → CO2 + NADH + Isobutyryl-CoA  (cytosol)
   Genes: NC_019748_1_957376_958320

10. 4-methyl-2-oxopentanoate:NAD+ oxidoreductase (CoA-mehtylpropanoylating) (rxn01207_c0), EC 1.2.1.25
   NAD + CoA + 4MOP → CO2 + NADH + Isovaleryl-CoA  (cytosol)
   Genes: NC_019748_1_957376_958320

11. rxn02260 (rxn02260_c0), EC 3.1.2.4
   H2O + 3-Hydroxypropanoyl-CoA → 2 H+ + CoA + Hydracrylic acid  (cytosol)

12. rxn02261 (rxn02261_c0), EC 3.1.2.4
   H2O + 3-Hydroxypropanoyl-CoA → 2 H+ + CoA + Hydracrylic acid  (cytosol)

13. 2-methyl-branched-chain-acyl-CoA:NAD+ 2-oxidoreductase (rxn02267_c0), EC 1.3.8.5, 1.3.1.52
   H+ + NADH + Tiglyl-CoA → NAD + 2-Methylbutyryl-CoA  (cytosol)

14. 3-Hydroxy-2-methylpropanoyl-CoA hydrolase (rxn02406_c0), EC 3.1.2.4
   H2O + 3-Hydroxyisobutyryl-CoA → 2 H+ + CoA + 3-Hydroxyisobutyrate  (cytosol)

15. (S)-3-Hydroxyisobutyryl-CoA hydrolase (rxn03433_c0), EC 3.1.2.4
   H2O + (S)-3-Hydroxyisobutyryl-CoA → H+ + CoA + 3-Hydroxyisobutyrate  (cytosol)

16. 3-Hydroxy-2-methylpropanoyl-CoA hydrolase (rxn15401_c0), EC 3.1.2.4
   H2O + 3-Hydroxyisobutyryl-CoA → 2 H+ + CoA + (2R)-3-hydroxy-2-methylpropanoate  (cytosol)

17. 3-Hydroxy-2-methylpropanoate:NAD+ oxidoreductase (rxn15510_c0), EC 1.1.1.31
   NAD + (2R)-3-hydroxy-2-methylpropanoate ⇌ H+ + NADH + (2S)-2-methyl-3-oxopropanoate  (cytosol)

18. (S)-Methylmalonate semialdehyde:NAD+ oxidoreductase (CoA-propanoylating) (rxn15094_c0), EC 1.2.1.27
   NAD + CoA + (2S)-2-methyl-3-oxopropanoate → CO2 + NADH + Propionyl-CoA  (cytosol)
   Genes: NC_019748_1_2866264_2867790